One subsystem of AGORA2 Enterococcus faecium UAA1019, a genome-scale metabolic model of Enterococcus faecium UAA1019, version 2.01: 11 reactions and 12 genes.

reaction | equation | compartment | EC | gene rule | PMID
adenylsuccinate lyase | N6-(1,2-Dicarboxyethyl)-AMP <-> AMP + Fumarate | cytosol | 4.3.2.2 | U9Q_RS07295 | -
adenylosuccinate lyase | (S)-2-[5-Amino-1-(5-phospho-D-ribosyl)imidazole-4-carboxamido]succinate <-> 5-Amino-1-(5-Phospho-D-ribosyl)imidazole-4-carboxamide + Fumarate | cytosol | 4.3.2.2 | U9Q_RS07295 | -
Phosphoribosylaminoimidazolecarboxamide Formyltransferase | 10-Formyltetrahydrofolate + 5-Amino-1-(5-Phospho-D-ribosyl)imidazole-4-carboxamide <-> 5-Formamido-1-(5-phospho-D-ribosyl)imidazole-4-carboxamide + 5,6,7,8-Tetrahydrofolate | cytosol | 2.1.2.3 | 1158547.3.1790_12.peg | -
IMP Cyclohydrolase | H2O + IMP <-> 5-Formamido-1-(5-phospho-D-ribosyl)imidazole-4-carboxamide | cytosol | 2.1.2.3, 3.5.4.10 | 1158547.3.1790_12.peg | -
Glutamine Phosphoribosyldiphosphate Amidotransferase | L-glutamine + H2O + 5-Phospho-alpha-D-ribose 1-diphosphate -> L-glutamate + Diphosphate + 5-Phospho-beta-D-ribosylamine | cytosol | 2.4.2.14 | 1158547.3.1787.peg | -
phosphoribosylglycinamide synthetase | ATP + Glycine + 5-Phospho-beta-D-ribosylamine -> ADP + N1-(5-Phospho-D-ribosyl)glycinamide + H+ + phosphate | cytosol | 6.3.4.13 | 1158547.3.1791.peg | -
phosphoribosylglycinamide formyltransferase, irreversible | 10-Formyltetrahydrofolate + N1-(5-Phospho-D-ribosyl)glycinamide -> N2-Formyl-N1-(5-phospho-D-ribosyl)glycinamide + H+ + 5,6,7,8-Tetrahydrofolate | cytosol | 2.1.2.2 | 1158547.3.1789_3.peg | -
Phosphoribosylformylglycinamidine Synthase | ATP + N2-Formyl-N1-(5-phospho-D-ribosyl)glycinamide + L-glutamine + H2O -> ADP + 2-(Formamido)-N1-(5-phospho-D-ribosyl)acetamidine + L-glutamate + H+ + phosphate | cytosol | 6.3.5.3 | 1158547.3.1784_7.peg or 1158547.3.1785_6.peg or 1158547.3.1786_5.peg | -
phosphoribosylaminoimidazole synthase | ATP + 2-(Formamido)-N1-(5-phospho-D-ribosyl)acetamidine -> ADP + 5-amino-1-(5-phospho-D-ribosyl)imidazole + 2 H+ + phosphate | cytosol | 6.3.3.1 | 1158547.3.1788_8.peg | -
Phosphoribosylaminoimidazole carboxylase | 5-amino-1-(5-phospho-D-ribosyl)imidazole + ATP + Bicarbonate -> 5-amino-1-(5-phospho-D-ribosyl)imidazole-4-carboxylate + ADP + H+ + phosphate | cytosol | 4.1.1.21 | 1158547.3.1779_22.peg or 1158547.3.1780_9.peg | -
phosphoribosylaminoimidazolesuccinocarboxamide synthase | 5-amino-1-(5-phospho-D-ribosyl)imidazole-4-carboxylate + L-aspartate + ATP -> (S)-2-[5-Amino-1-(5-phospho-D-ribosyl)imidazole-4-carboxamido]succinate + ADP + H+ + phosphate | cytosol | 6.3.2.6 | 1158547.3.1783_10.peg | -

Genes: U9Q_RS07295, 1158547.3.1790_12.peg, 1158547.3.1779_22.peg, 1158547.3.1780_9.peg, 1158547.3.1789_3.peg, 1158547.3.1787.peg, 1158547.3.1791.peg, 1158547.3.1788_8.peg, 1158547.3.1783_10.peg, 1158547.3.1784_7.peg, 1158547.3.1785_6.peg, 1158547.3.1786_5.peg

Subsystem: Purine synthesis